Cardiolipin Biosynthesis CL(i-13:0/i-18:0/i-24:0/i-14:0) (SMP0059168, PW060107)

Organism: Homo sapiens
Category: Disease

Reactions:
1. NADH + Dihydroxyacetone phosphate + Hydrogen Ion => NAD + Glycerol 3-phosphate; enzyme: Glycerol-3-phosphate dehydrogenase [NAD(+)], cytoplasmic (GPD1)
2. Isotridecanoyl-CoA + Glycerol 3-phosphate => Coenzyme A + LPA(i-13:0/0:0); enzyme: Glycerol-3-phosphate acyltransferase 1, mitochondrial (GPAM)
3. LPA(i-13:0/0:0) + Isooctadecanoyl-CoA => Coenzyme A + PA(i-13:0/i-18:0); enzyme: 1-acyl-sn-glycerol-3-phosphate acyltransferase epsilon (AGPAT5)
4. Cytidine triphosphate + PA(i-13:0/i-18:0) => CDP-DG(i-13:0/i-18:0) + Pyrophosphate; enzyme: Phosphatidate cytidylyltransferase 2 (CDS2); EC 2.7.7.41
5. CDP-DG(i-13:0/i-18:0) + Glycerol 3-phosphate => Cytidine monophosphate + PGP(i-13:0/i-18:0); enzyme: CDP-diacylglycerol--glycerol-3-phosphate 3-phosphatidyltransferase, mitochondrial (PGS1); EC 2.7.8.5
6. PGP(i-13:0/i-18:0) + Water => PG(i-13:0/i-18:0) + Phosphate; enzyme: Phosphatidylglycerophosphatase and protein-tyrosine phosphatase 1 (PTPMT1)
7. PG(i-13:0/i-18:0) + CDP-DG(i-24:0/i-14:0) => Cytidine monophosphate + CL(i-13:0/i-18:0/i-24:0/i-14:0); enzyme: Cardiolipin synthase (CRLS1)

Linked pathways:
Glycolysis via Dihydroxyacetone phosphate

Proteins:
Phosphatidate cytidylyltransferase 2 (CDS2, O95674); Cardiolipin synthase (CRLS1, Q9UJA2); CDP-diacylglycerol--glycerol-3-phosphate 3-phosphatidyltransferase, mitochondrial (PGS1, Q32NB8); Glycerol-3-phosphate acyltransferase 1, mitochondrial (GPAM, Q9HCL2); Glycerol-3-phosphate dehydrogenase [NAD(+)], cytoplasmic (GPD1, P21695); Phosphatidylglycerophosphatase and protein-tyrosine phosphatase 1 (PTPMT1, Q8WUK0); 1-acyl-sn-glycerol-3-phosphate acyltransferase epsilon (AGPAT5, Q9NUQ2)

Metabolites:
CDP-DG(i-13:0/i-18:0); CDP-DG(i-24:0/i-14:0); CL(i-13:0/i-18:0/i-24:0/i-14:0); Coenzyme A; Cytidine monophosphate; Cytidine triphosphate; Dihydroxyacetone phosphate; Glycerol 3-phosphate; Hydrogen Ion; Isooctadecanoyl-CoA; Isotridecanoyl-CoA; LPA(i-13:0/0:0); NAD; NADH; PA(i-13:0/i-18:0); PG(i-13:0/i-18:0); PGP(i-13:0/i-18:0); Phosphate; Pyrophosphate; Water

Summary:
Cardiolipin (CL) is an important component of the inner mitochondrial membrane where it constitutes about 20% of the total lipid composition. It is essential for the optimal function of numerous enzymes that are involved in mitochondrial energy metabolism. (Wikipedia) Cardiolipin biosynthesis occurs mainly in the mitochondria, but there also exists an alternative synthesis route for CDP-diacylglycerol that takes place in the endoplasmic reticulum. This second route may supplement this pathway. All membrane-localized enzymes are coloured dark green in the image. First, dihydroxyacetone phosphate (or glycerone phosphate) from glycolysis is used by the cytosolic enzyme glycerol-3-phosphate dehydrogenase [NAD(+)] to synthesize sn-glycerol 3-phosphate. Second, the mitochondrial outer membrane enzyme glycerol-3-phosphate acyltransferase esterifies an acyl-group to the sn-1 position of sn-glycerol 3-phosphate to form 1-acyl-sn-glycerol 3-phosphate (lysophosphatidic acid or LPA). Third, the enzyme 1-acyl-sn-glycerol-3-phosphate acyltransferase converts LPA into phosphatidic acid (PA or 1,2-diacyl-sn-glycerol 3-phosphate) by esterifying an acyl-group to the sn-2 position of the glycerol backbone. PA is then transferred to the inner mitochondrial membrane to continue cardiolipin synthesis. Fourth, magnesium-dependent phosphatidate cytidylyltransferase catalyzes the conversion of PA into CDP-diacylglycerol. Fifth, CDP-diacylglycerol--glycerol-3-phosphate 3-phosphatidyltransferase synthesizes phosphatidylglycerophosphate (PGP). Sixth, phosphatidylglycerophosphatase and protein-tyrosine phosphatase dephosphorylates PGP to form phosphatidylglycerol (PG). Last, cardiolipin synthase catalyzes the synthesis of cardiolipin by transferring a phosphatidyl group from a second CDP-diacylglycerol to PG. It requires a divalent metal cation cofactor. Newly synthesized cardiolipins undergo remodeling, a process carried out by the enzyme tafazzin. A mutated tafazzin gene disrupts this post-synthetic remodeling and causes Barth syndrome (BTHS), an X-linked human disease (PMID: 16973164). BTHS patients seem to lack acyl specificity and consequently, many potential cardiolipin species can exist (PMID: 16226238).

References:
PMID 16678169, PMID 21173190, PMID 22409430, PMID 18238778, PMID 16460752, PMID 24549054, PMID 7772607, PMID 14702039, PMID 17974005